1074049.0 (lanl/friendlyNets): Histidine metabolism
Organism: Candidatus Burkholderia crenata
11 reactions and 14 genes.
The model file names no subsystems; reactions are grouped by the subsystem or pathway that their identifiers have in BiGG, VMH, KEGG or MetaCyc, so a group may be only a fragment of its pathway.

- L-histidinol-phosphate + 2-Oxoglutarate ⇌ imidazole acetol-phosphate + L-Glutamate in the cytosol. 5-Amino-2-oxopentanoate:2-oxoglutarate aminotransferase (EC 2.6.1.9), encoded by WP_050381192.1 and (WP_050381666.1 or WP_082191948.1).
- ATP + PRPP → Phosphoribosyl-ATP + PPi + H+ in the cytosol. 1-(5-phospho-D-ribosyl)-ATP:diphosphate phospho-alpha-D-ribosyl-transferase (EC 2.4.2.17), encoded by WP_050381951.1 or WP_050380474.1.
- H2O + Phosphoribosyl-ATP → PPi + 2 H+ + Phosphoribosyl-AMP in the cytosol. Phosphoribosyl-ATP pyrophosphohydrolase (EC 3.6.1.31), encoded by WP_050381550.1.
- Phosphoribosyl-AMP + H2O ⇌ phosphoribosylformiminoaicar-phosphate in the cytosol. 1-(5-phospho-D-ribosyl)-AMP 1,6-hydrolase (EC 3.5.4.19), encoded by WP_050381551.1.
- H+ + phosphoribosylformiminoaicar-phosphate ⇌ phosphoribulosylformimino-AICAR-phosphate in the cytosol. N-(5'-Phospho-D-ribosylformimino)-5-amino-1- (5''-phospho-D-ribosyl)-4-imidazolecarboxamide ketol-isomerase (EC 5.3.1.16), encoded by WP_050381555.1.
- L-Glutamine + phosphoribulosylformimino-AICAR-phosphate → D-erythro-imidazol-glycerol-phosphate + L-Glutamate + 2 H+ + AICAR in the cytosol. Imidazole-glycerol-3-phosphate synthase (EC 2.4.2.-, 4.1.3.-, 4.3.2.10), encoded by WP_050381553.1 or WP_050380470.1.
- D-erythro-imidazol-glycerol-phosphate → H2O + imidazole acetol-phosphate in the cytosol. D-erythro-1-(Imidazol-4-yl)glycerol 3-phosphate hydro-lyase (EC 4.2.1.19), encoded by WP_050380473.1.
- H2O + L-histidinol-phosphate → L-Histidinol + Phosphate in the cytosol. L-Histidinol-phosphate phosphohydrolase (EC 3.1.3.15), encoded by WP_050380139.1.
- NAD + L-Histidinol ⇌ L-Histidinal + NADH + H+ in the cytosol. L-Histidinol:NAD+ oxidoreductase (EC 1.1.1.23), encoded by WP_050380505.1.
- H2O + NAD + L-Histidinal → L-Histidine + NADH + 2 H+ in the cytosol. L-Histidinal:NAD+ oxidoreductase (EC 1.1.1.23), encoded by WP_050380505.1.
- Imidazole acetaldehyde + H2O + NAD → 4-Imidazoleacetate + NADH + 2 H+ in the cytosol. Imidazole acetaldehyde:NAD+ oxidoreductase (EC 1.2.1.3), encoded by WP_050383011.1.

Genes: WP_050381192.1, WP_050381666.1, WP_082191948.1, WP_050381951.1, WP_050380474.1, WP_050380139.1, WP_050380505.1, WP_050381551.1, WP_050381555.1, WP_050381553.1, WP_050380470.1, WP_050383011.1, WP_050381550.1, WP_050380473.1